AGORA2 Staphylococcus aureus subsp aureus 21269: genome-scale metabolic model of Staphylococcus aureus subsp aureus 21269 (version 2.01)
AGORA2 reconstructs the metabolism of human-associated microbes: drafts from KBase/ModelSEED refined with the DEMETER pipeline (Heinken et al. 2023, PMID 36658342).

The model has 1408 reactions, 1176 metabolites and 823 genes. Metabolites by compartment: cytosol 1006, extracellular space 170.

Subsystems (reactions, genes):
- Transport, extracellular: 194, 146
- Exchange/demand reaction: 187, 107
- Glycerophospholipid metabolism: 160, 21
- Fatty acid synthesis: 124, 11
- Cell wall biosynthesis: 72, 29
- Nucleotide interconversion: 67, 30
- Valine, leucine, and isoleucine metabolism: 33, 26
- Glycolysis/gluconeogenesis: 33, 32
- Ubiquinone and other terpenoid-quinone biosynthesis: 24, 10
- Arginine and proline metabolism: 24, 24
- Folate metabolism: 23, 17
- Pyrimidine synthesis: 23, 15
- Citric acid cycle: 22, 23
- Glycine, serine, alanine, and threonine metabolism: 22, 24
- Pyruvate metabolism: 21, 23
- Pentose phosphate pathway: 20, 19
- Methionine and cysteine metabolism: 19, 21
- Peptide metabolism: 18, 3
- Histidine metabolism: 17, 16
- Reactions with no subsystem: 15, 22
- Vitamin B2 metabolism: 14, 13
- Aminosugar metabolism: 13, 17
- Vitamin B12 metabolism: 11, 3
- CoA synthesis: 11, 10
- Purine synthesis: 11, 13
- Phenylalanine metabolism: 11, 13
- Purine catabolism: 10, 9
- Heme synthesis: 10, 10
- Pyrimidine catabolism: 10, 4
- NAD metabolism: 10, 8
- Galactose metabolism: 9, 6
- Tryptophan metabolism: 9, 14
- Fatty acid oxidation: 9, 8
- Thiamine metabolism: 9, 9
- Lysine metabolism: 8, 11
- Alanine and aspartate metabolism: 8, 10
- Glutamate metabolism: 7, 8
- Drug metabolism: 7, 3
- Terpenoid backbone biosynthesis: 7, 5
- Glutathione metabolism: 6, 4
- Urea cycle: 6, 7
- Cholesterol metabolism: 6, 5
- Fructose and mannose metabolism: 6, 6
- Glyoxylate and dicarboxylate metabolism: 6, 8
- Propanoate metabolism: 5, 7
- Butanoate metabolism: 5, 5
- Biotin metabolism: 5, 6
- Squalene and cholesterol synthesis: 5, 5
- Starch and sucrose metabolism: 5, 4
- Unassigned: 5, 3
- Beta-alanine metabolism: 4, 3
- Nucleotide salvage pathway: 4, 4
- Tetrahydrobiopterin metabolism: 3, 2
- Naphthalene degradation: 3, 1
- Inositol phosphate metabolism: 3, 1
- Tyrosine metabolism: 3, 6
- ROS detoxification: 3, 8
- Polycyclic aromatic hydrocarbon degradation: 2, 1
- Vitamin B6 metabolism: 2, 3
- Methane metabolism: 2, 2
- Pentose and glucuronate interconversions: 2, 3
- Oxidative phosphorylation: 2, 5
- tRNA Charging: 2, 2
- Nitrogen metabolism: 2, 1
- Sulfur metabolism: 2, 4
- Benzoate degradation: 1, 1
- Aminobenzoate degradation: 1, 1
- Miscellaneous: 1, 0
- Selenoamino acid metabolism: 1, 1
- Biosynthesis of siderophore group nonribosomal peptides: 1, 1
- Lipoate metabolism: 1, 2
- Others: 1, 1